Phenylalanine metabolism in an organism or community that the file does not name
Subsystem of Bacteroides_SEED_model (alejandrocs98/masters-thesis), a genome-scale metabolic model of an organism or community that the file does not name. It holds 4 reactions and 4 genes.
The model file names no subsystems; reactions are grouped by the subsystem or pathway that their identifiers have in BiGG, VMH, KEGG or MetaCyc, so a group may be only a fragment of its pathway.

reaction | equation | compartment | EC | gene rule | PMID
rxn01895_c0: 2 Hydroxy 6 oxonona 2 4 diene 1 9 dioate succinylhydrolase | H2O + 2-Hydroxy-6-oxonona-2,4-diene-1,9-dioate -> Succinate + H+ + Oxopent-4-enoate | cytosol_0 | 3.7.1.-, 3.7.1.14 | BcWH2_01649 | -
rxn04604_c0: 2-hydroxy-6-ketononotrienedioate hydrolase | H2O + 2-Hydroxy-6-ketononatrienedioate -> H+ + Fumarate + Oxopent-4-enoate | cytosol_0 | 3.7.1.-, 3.7.1.14 | BcWH2_01649 | -
rxn00495_c0: L phenylalanine ammonia lyase trans cinnamate forming | L-Phenylalanine <-> NH3 + (E)-Cinnamate | cytosol_0 | 4.3.1.24, 4.3.1.25, 4.3.1.5 | BcWH2_01322 | -
rxn00493_c0: L-Phenylalanine:2-oxoglutarate aminotransferase | 2-Oxoglutarate + L-Phenylalanine <-> L-Glutamate + Phenylpyruvate | cytosol_0 | 2.6.1.1, 2.6.1.5, 2.6.1.57 | BcWH2_02940 or (unknown gene and BcWH2_04003) | -